# Cardiolipin Biosynthesis CL(a-13:0/19:0/i-21:0/23:0) (SMP0245416)

Organism: Homo sapiens
Category: Metabolite Pathway / Metabolic

## Summary
Cardiolipin (CL) is an important component of the inner mitochondrial membrane where it constitutes about 20% of the total lipid composition. It is essential for the optimal function of numerous enzymes that are involved in mitochondrial energy metabolism (Wikipedia). Cardiolipin biosynthesis occurs mainly in the mitochondria, but there also exists an alternative synthesis route for CDP-diacylglycerol that takes place in the endoplasmic reticulum. This second route may supplement this pathway. All membrane-localized enzymes are coloured dark green in the image. First, dihydroxyacetone phosphate (or glycerone phosphate) from glycolysis is used by the cytosolic enzyme glycerol-3-phosphate dehydrogenase [NAD(+)] to synthesize sn-glycerol 3-phosphate. Second, the mitochondrial outer membrane enzyme glycerol-3-phosphate acyltransferase esterifies an acyl-group to the sn-1 position of sn-glycerol 3-phosphate to form 1-acyl-sn-glycerol 3-phosphate (lysophosphatidic acid or LPA). Third, the enzyme 1-acyl-sn-glycerol-3-phosphate acyltransferase converts LPA into phosphatidic acid (PA or 1,2-diacyl-sn-glycerol 3-phosphate) by esterifying an acyl-group to the sn-2 position of the glycerol backbone. PA is then transferred to the inner mitochondrial membrane to continue cardiolipin synthesis. Fourth, magnesium-dependent phosphatidate cytidylyltransferase catalyzes the conversion of PA into CDP-diacylglycerol. Fifth, CDP-diacylglycerol--glycerol-3-phosphate 3-phosphatidyltransferase synthesizes phosphatidylglycerophosphate (PGP). Sixth, phosphatidylglycerophosphatase and protein-tyrosine phosphatase dephosphorylates PGP to form phosphatidylglycerol (PG). Last, cardiolipin synthase catalyzes the synthesis of cardiolipin by transferring a phosphatidyl group from a second CDP-diacylglycerol to PG. It requires a divalent metal cation cofactor.

## Reactions among these elements
1. Dihydroxyacetone phosphate + NADH => Glycerol 3-phosphate + NAD; enzyme: Glycerol-3-phosphate dehydrogenase [NAD(+)], cytoplasmic (GPD1)
2. Anteisotridecanoyl-CoA + Glycerol 3-phosphate => Coenzyme A + LysoPA(a-13:0/0:0); enzyme: Glycerol-3-phosphate acyltransferase (GPAM)

## Proteins
Glycerol-3-phosphate dehydrogenase [NAD(+)], cytoplasmic (GPD1, P21695); 1-Acyl-sn-glycerol-3-phosphate acyltransferase epsilon (AGPAT5, Q9NUQ2); Phosphatidate cytidylyltransferase 2 (CDS2, O95674); CDP-diacylglycerol--glycerol-3-phosphate 3-phosphatidyltransferase, mitochondrial (PGS1, Q32NB8); Phosphatidylglycerophosphatase and protein-tyrosine phosphatase 1 (PTPMT1, Q8WUK0); Cardiolipin synthase (CRLS1, Q9UJA2); Glycerol-3-phosphate acyltransferase

## Genes in the diagram
GPAM

## Metabolites
Anteisotridecanoyl-CoA; Coenzyme A; Cytidine monophosphate; Cytidine triphosphate; Dihydroxyacetone phosphate; Glycerol 3-phosphate; Hydrogen Ion; LysoPA(a-13:0/0:0); NAD; NADH; Nonadecanoyl-CoA; PG(16:0/16:0); Phosphate; Pyrophosphate; Water

## References
PMID 16678169, PMID 21173190, PMID 22409430, PMID 18238778, PMID 16460752, PMID 24549054, PMID 7772607, PMID 14702039, PMID 17974005